# De Novo Triacylglycerol Biosynthesis TG(18:0/18:1(11Z)/18:1(11Z)) (SMP0086063, PW087082)

Organism: Caenorhabditis elegans
Category: Metabolic

## Description
A triglyceride (TG, triacylglycerol, TAG, or triacylglyceride) is an ester derived from glycerol and three fatty acids. Triglycerides are the main constituents of body fat in humans and other animals, as well as vegetable fat (Wikipedia). De novo biosynthesis of triglycerides is also known as the phosphatidic acid pathway. All membrane-localized enzymes are coloured dark green in the image. First, dihydroxyacetone phosphate (or glycerone phosphate) from glycolysis is used by the cytoplasmic enzyme glycerol-3-phosphate dehydrogenase [NAD(+)] to synthesize sn-glycerol 3-phosphate. Second, the mitochondrial outer membrane enzyme glycerol-3-phosphate acyltransferase esterifies an acyl-group to the sn-1 position of sn-glycerol 3-phosphate to form 1-acyl-sn-glycerol 3-phosphate (lysophosphatidic acid or LPA). The next three steps are localized to the endoplasmic reticulum membrane. The enzyme 1-acyl-sn-glycerol-3-phosphate acyltransferase converts LPA into phosphatidic acid (1,2-diacyl-sn-glycerol 3-phosphate) by esterifying an acyl-group to the sn-2 position of the glycerol backbone. Next, phosphatidate phosphatase catalyzes the conversion of phosphatidic acid into diacylglycerol. Last, the enzyme diacylglycerol O-acyltransferase synthesizes triacylglycerol from diacylglycerol and a fatty acyl-CoA.

## Proteins
Probable glycerol-3-phosphate dehydrogenase 2 (gpdh-2, P34517); O-acyltransferase (mboa-2, Q9NCE1); LiPIN (Mammalian lipodystrophy associated) homolog (lpin-1, Q9XXT5); Putative 1-acyl-sn-glycerol-3-phosphate acyltransferase acl-1 (acl-1, Q93841); Probable glycerol-3-phosphate acyltransferase, mitochondrial (acl-6, Q22949)

## Metabolites
Coenzyme A; DG(18:0/18:1(11Z)/0:0); Dihydroxyacetone phosphate; Glycerol 3-phosphate; Hydrogen Ion; LPA(18:0/0:0); NAD; NADH; PA(18:0/18:1(11Z)); Phosphate; Stearoyl-CoA; TG(18:0/18:1(11Z)/18:1(11Z)); Water; cis-Vaccenoyl-CoA

## Steps
1. NADH + Dihydroxyacetone phosphate + Hydrogen Ion => NAD + Glycerol 3-phosphate; enzyme: Glycerol-3-phosphate dehydrogenase [NAD(+)], cytoplasmic (gpdh-2)
2. Stearoyl-CoA + Glycerol 3-phosphate => Coenzyme A + LPA(18:0/0:0); enzyme: Probable glycerol-3-phosphate acyltransferase, mitochondrial (acl-6)
3. Transport: LPA(18:0/0:0) [Mitochondrial Outer Membrane] => LPA(18:0/0:0) [Endoplasmic Reticulum Membrane]
4. LPA(18:0/0:0) + cis-Vaccenoyl-CoA => Coenzyme A + PA(18:0/18:1(11Z)); enzyme: Putative 1-acyl-sn-glycerol-3-phosphate acyltransferase acl-1 (acl-1)
5. Water + PA(18:0/18:1(11Z)) => DG(18:0/18:1(11Z)/0:0) + Phosphate; enzyme: LiPIN (Mammalian lipodystrophy associated) homolog (lpin-1)
6. DG(18:0/18:1(11Z)/0:0) + cis-Vaccenoyl-CoA => Coenzyme A + TG(18:0/18:1(11Z)/18:1(11Z)); enzyme: O-acyltransferase (mboa-2)

## Linked pathways
Glycolysis via Dihydroxyacetone phosphate